Propanoate metabolism in Clostridium sp. CAG:510
Subsystem of 1262816.0 (lanl/friendlyNets), a genome-scale metabolic model of Clostridium sp. CAG:510. It holds 7 reactions and 8 genes.
The model file names no subsystems; reactions are grouped by the subsystem or pathway that their identifiers have in BiGG, VMH, KEGG or MetaCyc, so a group may be only a fragment of its pathway.

reaction | equation | compartment | EC | gene rule | PMID
(S)-methylmalonyl-CoA carboxy-lyase (propanoyl-CoA-forming) | H+ + D-methylmalonyl-CoA -> CO2 + Propionyl-CoA | cytosol | 4.1.1.41, 4.1.1.94, 7.2.4.3 | CDA69782.1 or CDA69781.1 or CDA69785.1 | -
propanoyl-CoA:formate C-propanoyltransferase | CoA + 2-Oxobutyrate <-> Formate + Propionyl-CoA | cytosol | 2.3.1.-, 2.3.1.54 | CDA68322.1 | -
propanoyl-CoA:phosphate propanoyltransferase | Phosphate + Propionyl-CoA <-> Propionyl phosphate + CoA | cytosol | 2.3.1.-, 2.3.1.222, 2.3.1.8 | CDA68849.1 | -
glycerone-phosphate phosphate-lyase (methylglyoxal-forming) | Glycerone-phosphate -> 2-Oxopropanal + Phosphate | cytosol | 4.2.3.3 | CDA69444.1 | -
aldose reductase (methylglyoxal) | NADPH + H+ + 2-Oxopropanal <-> Acetol + NADP | cytosol | 1.1.1.- | CDA69033.1 | -
Propane-1,3-diol:NAD+ 1-oxidoreductase | Propanal + NADH + H+ <-> Optal + NAD | cytosol | 1.1.1.1, 1.1.1.202 | CDA68737.1 | -
2-oxobutanoate:ferredoxin 2-oxidoreductase (CoA-propanoylating) | CoA + 2-Oxobutyrate + 2 Oxidizedferredoxin -> CO2 + H+ + Propionyl-CoA + 2 Reducedferredoxin | cytosol | 1.2.7.1, 1.2.7.2 | - | -